A KEGG organism pathway
Organism: Xanthomonas citri pv. citri UI7 (Prokaryotes > Bacteria > other Gammaproteobacteria > Xanthomonas)
Projected from a reference pathway through KEGG orthologs, so not all of it need apply to this organism.

Reactions:
* 2,5-Dichloro-carboxymethylenebut-2-en-4-olide => 2,5-Dichloro-4-oxohex-2-enedioate. 2,5-Dichloro-carboxymethylenebut-2-en-4-olide + H2O <=> 2,5-Dichloro-4-oxohex-2-enedioate (R06835, EC 3.1.1.45). Catalysed by carboxymethylenebutenolidase: J159_02901.
* cis-2-Chloro-4-carboxymethylenebut-2-en-1,4-olide => 2-Chloromaleylacetate. cis-2-Chloro-4-carboxymethylenebut-2-en-1,4-olide + H2O <=> 2-Chloromaleylacetate (R05511, EC 3.1.1.45). Catalysed by carboxymethylenebutenolidase: J159_02901.
* trans-4-Carboxymethylenebut-2-en-4-olide => 2-Maleylacetate. trans-4-Carboxymethylenebut-2-en-4-olide + H2O <=> 2-Maleylacetate (R06838, EC 3.1.1.45). Catalysed by carboxymethylenebutenolidase: J159_02901.
* cis-4-Carboxymethylenebut-2-en-4-olide => 2-Maleylacetate. cis-4-Carboxymethylenebut-2-en-4-olide + H2O <=> 2-Maleylacetate (R03893, EC 3.1.1.45). Catalysed by carboxymethylenebutenolidase: J159_02901.
* Protoanemonin => cis-Acetylacrylate. Protoanemonin + H2O <=> cis-Acetylacrylate (R05510, EC 3.1.1.45). Catalysed by carboxymethylenebutenolidase: J159_02901.
* 2,3,5-Trichlorodienelactone => 2,3,5-Trichloromaleylacetate. 2,3,5-Trichlorodienelactone + H2O <=> 2,3,5-Trichloromaleylacetate (R09136, EC 3.1.1.45). Catalysed by carboxymethylenebutenolidase: J159_02901.

Name of this pathway: Chlorocyclohexane and chlorobenzene degradation - Xanthomonas citri pv. citri UI7
KEGG pathway xcu00361
Class: Metabolism > Xenobiotics biodegradation and metabolism
